glycine cleavage in Flavonifractor plautii
Subsystem of YL31 (AGStecher/OMM12-Resource), a genome-scale metabolic model of Flavonifractor plautii. It holds 10 reactions and 12 genes.

reaction | equation | compartment | EC | gene rule | PMID
rxn00154_c0: pyruvate:NAD+ 2-oxidoreductase (CoA-acetylating) | Pyruvate + NAD + CoA => CO2 + NADH + Acetyl-CoA | cytosol | 1.8.1.4, 1.6.4.3 | ((QQR05074_1 or QQR06422_1) and (QQR06423_1 or QQR07784_1)) or QQR04807_1 or QQR05075_1 or QQR05078_1 or QQR06420_1 or QQR06421_1 | -
rxn00908_c0: glycine synthase | NAD + Glycine + Tetrahydrofolate => CO2 + NH3 + NADH + 5-10-Methylenetetrahydrofolate | cytosol | 1.4.4.2 | (QQR04808_1 and QQR04809_1) or QQR04807_1 or QQR04811_1 or QQR05078_1 or QQR06420_1 | -
rxn01241_c0: Dihydrolipoamide:NAD+ oxidoreductase | NAD + Dihydrolipoamide <=> H+ + NADH + Lipoamide | cytosol | 1.8.1.4, 1.6.4.3 | QQR04807_1 or QQR05078_1 or QQR06420_1 | -
rxn01418_c0: 2-oxoadipate dehydrogenase complex | H+ + NAD + CoA + 2-Oxoadipate => CO2 + NADH + Glutaryl-CoA | cytosol | 1.8.1.4, 1.6.4.3 | QQR04807_1 or QQR05078_1 or QQR06420_1 | -
rxn01652_c0: S-Aminomethyldihydrolipoylprotein:(6S)-tetrahydrofolate aminomethyltransferase (ammonia-forming) | H2O + 5-10-Methenyltetrahydrofolate <=> H+ + 5-Formyltetrahydrofolate | cytosol | 2.1.2.10 | QQR04811_1 | -
rxn08094_c0: 2-Oxoglutarate dehydrogenase complex | NAD + 2-Oxoglutarate + CoA => CO2 + NADH + Succinyl-CoA | cytosol | 1.8.1.4, 1.6.4.3 | QQR04807_1 or QQR05078_1 or QQR06420_1 | -
rxn15694_c0: enzyme N6-(dihydrolipoyl)lysine:NAD+ oxidoreductase | NAD + Dihydrolipoamide-E <=> H+ + NADH + Enzyme N6-(lipoyl)lysine | cytosol | 1.8.1.4, 1.6.4.3 | QQR04807_1 or QQR05078_1 or QQR06420_1 | -
rxn06377_c0: glycine:lipoylprotein oxidoreductase (decarboxylating and acceptor-aminomethylating) | H+ + Glycine + Lipoylprotein <=> CO2 + S-Aminomethyldihydrolipoylprotein | cytosol | 1.4.4.2 | QQR04808_1 and QQR04809_1 | -
rxn06600_c0: S-aminomethyldihydrolipoylprotein:(6S)-tetrahydrofolate aminomethyltransferase (ammonia-forming) | Tetrahydrofolate + S-Aminomethyldihydrolipoylprotein => NH3 + 5-10-Methylenetetrahydrofolate + Dihydrolipolprotein | cytosol | 2.1.2.10 | QQR04811_1 | -
rxn06493_c0: dihydrolipoylprotein:NAD+ oxidoreductase | NAD + Dihydrolipolprotein <=> H+ + NADH + Lipoylprotein | cytosol | 1.8.1.4, 1.6.4.3 | QQR04807_1 or QQR05078_1 or QQR06420_1 | -

Genes: QQR05074_1, QQR06422_1, QQR06423_1, QQR07784_1, QQR04807_1, QQR05075_1, QQR05078_1, QQR06420_1, QQR06421_1, QQR04808_1, QQR04809_1, QQR04811_1